Drug metabolism in Escherichia coli MP021017 6
Subsystem of AGORA2 Escherichia coli MP021017 6, a genome-scale metabolic model of Escherichia coli MP021017 6, version 2.01. It holds 185 reactions and 4 genes.

1. 1-hydroxy S-ibuprofen beta-glucuronidase (1HIBUP_S_GLCAASE)
   1-hydroxy S-ibuprofen-glucuronide + H2O → 1-hydroxy S-ibuprofen + D-glucuronate + H+  (cytosol)
   Genes: 1116062.3.1839_56.peg

2. 1-OH-midazolam-glucuronide beta-glucuronidase (1HMDGLUC_GLCAASE)
   1-OH-midazolam-glucuronide + H2O → 1-OH-midazolam + D-glucuronate  (cytosol)
   Genes: 1116062.3.1839_56.peg

3. 2-hydroxy-atorvastatin-acyl-glucuronide beta-glucuronidase (2HATVACIDGLUC_GLCAASE)
   2-hydroxy-atorvastatin-acyl-glucuronide + H2O → 2-hydroxy-atorvastatin-acid / ortho-hydroxy-atorvastatin acid + D-glucuronate + H+  (cytosol)
   Genes: 1116062.3.1839_56.peg

4. 2-hydroxy-atorvastatin-lactone-glucuronide beta-glucuronidase (2HATVLACGLUC_GLCAASE)
   2-hydroxy-atorvastatin-lactone-glucuronide + H2O → 2-hydroxy-atorvastatin-lactone / ortho-hydroxy-atorvastatin lactone + D-glucuronate  (cytosol)
   Genes: 1116062.3.1839_56.peg

5. 2-hydroxy-S-ibuprofen beta-glucuronidase (2HIBUP_S_GLCAASE)
   2-hydroxy S-ibuprofen-glucuronide + H2O → 2-hydroxy-S-ibuprofen + D-glucuronate + H+  (cytosol)
   Genes: 1116062.3.1839_56.peg

6. 2-Hydroxy Carbamazepine Glucuronide beta-glucuronidase (2OH_CBZ_GLC_GLCAASE)
   2-Hydroxy Carbamazepine Glucuronide + H2O → 2-Hydroxycarbamazepine + D-glucuronate  (cytosol)
   Genes: 1116062.3.1839_56.peg

7. 2-Hydroxymetronidazole Glucuronide beta-glucuronidase (2OH_MTZ_GLC_GLCAASE)
   2-Hydroxymetronidazole Glucuronide + H2O → 2-Hydroxymetronidazole + D-glucuronate  (cytosol)
   Genes: 1116062.3.1839_56.peg

8. 3-hydroxy S-ibuprofen beta-glucuronidase (3HIBUP_S_GLCAASE)
   3-hydroxy S-ibuprofen-glucuronide + H2O → 3-hydroxy S-ibuprofen + D-glucuronate + H+  (cytosol)
   Genes: 1116062.3.1839_56.peg

9. 3-Hydroxy Carbamazepine Glucuronide beta-glucuronidase (3OH_CBZ_GLC_GLCAASE)
   3-Hydroxy Carbamazepine Glucuronide + H2O → 3-Hydroxycarbamazepine + D-glucuronate  (cytosol)
   Genes: 1116062.3.1839_56.peg

10. 3-Hydroxydesloratadine Glucuronide beta-glucuronidase (3OH_DLOR_GLC_GLCAASE)
   3-Hydroxydesloratadine Glucuronide + H2O → 3-Hydroxydesloratadine + D-glucuronate  (cytosol)
   Genes: 1116062.3.1839_56.peg

11. 3-Hydroxy N-Desethylamiodarone Glucuronide (3-Hydroxy_MDEA_Glc) (M15) beta-glucuronidase (3OH_MDEA_GLC_GLCAASE)
   3-Hydroxy N-Desethylamiodarone Glucuronide (3-Hydroxy_MDEA_Glc) (M15) + H2O → 3-Hydroxy N-Desethylamiodarone (3-Hydroxy_MDEA) (M8) + D-glucuronate  (cytosol)
   Genes: 1116062.3.1839_56.peg

12. 3-Hydroxymorphinan O-Glucuronide beta-glucuronidase (3OH_MXN_GLC_GLCAASE)
   3-Hydroxymorphinan O-Glucuronide + H2O → 3-Hydroxymorphinan + D-glucuronate  (cytosol)
   Genes: 1116062.3.1839_56.peg

13. 4-Dehydroxytempol 1-O-Glucuronide beta-glucuronidase (4DH_TPNO_1GLC_GLCAASE)
   4-Dehydroxytempol 1-O-Glucuronide + H2O → 4-Dehydroxytempol + D-glucuronate + H+  (cytosol)
   Genes: 1116062.3.1839_56.peg

14. 4-OH-midazolam-glucuronide beta-glucuronidase (4HMDGLUC_GLCAASE)
   4-OH-midazolam-glucuronide + H2O → 4-OH-midazolam + D-glucuronate  (cytosol)
   Genes: 1116062.3.1839_56.peg

15. 4-Hydroxydiclofenac Glucuronide beta-glucuronidase (4OH_DCF_GLC_GLCAASE)
   4-Hydroxydiclofenac Glucuronide + H2O → 4-Hydroxydiclofenac + D-glucuronate + H+  (cytosol)
   Genes: 1116062.3.1839_56.peg

16. 4-Hydroxybenzyl Ketoprofen Glucuronide beta-glucuronidase (4OH_KP_GLC_GLCAASE)
   4-Hydroxybenzyl Ketoprofen Glucuronide + H2O → 4-Hydroxybenzyl Ketoprofen + D-glucuronate + H+  (cytosol)
   Genes: 1116062.3.1839_56.peg

17. 4-Hydroxy Levamisole Glucuronide beta-glucuronidase (4OH_LEVOLE_GLC_GLCAASE)
   4-Hydroxy Levamisole Glucuronide + H2O → 4-Hydroxy Levamisole (M1) + D-glucuronate  (cytosol)
   Genes: 1116062.3.1839_56.peg

18. 4-Hydroxymethamphetamine Glucuronide beta-glucuronidase (4OH_METH_GLC_GLCAASE)
   4-Hydroxymethamphetamine Glucuronide + H2O → 4-Hydroxymethamphetamine + D-glucuronate + H+  (cytosol)
   Genes: 1116062.3.1839_56.peg

19. 4-Hydroxypropranolol Glucuronide beta-glucuronidase (4OH_PROPL_GLC_GLCAASE)
   4-Hydroxypropranolol Glucuronide + H2O → 4-Hydroxypropanolol + D-glucuronate  (cytosol)
   Genes: 1116062.3.1839_56.peg

20. 4-Hydroxy Triazolam Glucuronide beta-glucuronidase (4OH_TRZ_GLC_GLCAASE)
   4-Hydroxy Triazolam Glucuronide + H2O → 4-Hydroxytriazolam + D-glucuronate  (cytosol)
   Genes: 1116062.3.1839_56.peg

21. 4-Hydroxyvoriconazole Glucuronide beta-glucuronidase (4OH_VCZ_GLC_GLCAASE)
   4-Hydroxyvoriconazole Glucuronide + H2O → 4-Hydroxyvoriconazole + D-glucuronate + H+  (cytosol)
   Genes: 1116062.3.1839_56.peg

22. Dihydrouracil Dehydrogenase (NADP) (5,6-dihydro-fluorouracil) (56DFURADH)
   5,6-Dihydro-5-fluorouracil + NADP+ ⇌ 5-Fluorouracil + H+ + NADPH  (cytosol)
   Genes: 1116062.3.2474_36.peg

23. 5-hydroxy-fluvastatin-glucuronide beta-glucuronidase (5OHFVSGLU_GLCAASE)
   5-hydroxy-fluvastatin-glucuronide + H2O → 5-hydroxy-fluvastatin + D-glucuronate  (cytosol)
   Genes: 1116062.3.1839_56.peg

24. 5-Hydroxy-Sulfapyridine-O-Glucuronide beta-glucuronidase (5OH_SULFP_GLC_GLCAASE)
   5-Hydroxy-Sulfapyridine-O-Glucuronide + H2O → 5-Hydroxy-Sulfapyridine + D-glucuronate + H+  (cytosol)
   Genes: 1116062.3.1839_56.peg

25. 6-beta-OH-gliclazide-glucuronide beta-glucuronidase (6BHGLZGLC_GLCAASE)
   6-beta-OH-gliclazide-glucuronide + H2O → 6-beta-OH-gliclazide + D-glucuronate  (cytosol)
   Genes: 1116062.3.1839_56.peg

26. 6-hydroxy-fluvastatin-glucuronide beta-glucuronidase (6OHFVSGLU_GLCAASE)
   6-hydroxy-fluvastatin-glucuronide + H2O → 6-hydroxy-fluvastatin + D-glucuronate  (cytosol)
   Genes: 1116062.3.1839_56.peg

27. 7-beta-OH-gliclazide beta-glucuronidase (7BHGLZ_GLCAASE)
   7-beta-OH-gliclazide-glucuronide + H2O → 7-beta-OH-gliclazide + D-glucuronate  (cytosol)
   Genes: 1116062.3.1839_56.peg

28. 7-hydroxy-Efavirenz Glucuronide beta-glucuronidase (7OH_EFV_GLC_GLCAASE)
   7-hydroxy-Efavirenz Glucuronide + H2O → 7-hydroxy-Efavirenz + D-glucuronate + H+  (cytosol)
   Genes: 1116062.3.1839_56.peg

29. 8 14-Dihydroxyefavirenz Glucuronide beta-glucuronidase (814DIOH_EFV_GLC_GLCAASE)
   8,14-Dihydroxyefavirenz Glucuronide + H2O → 8,14-Dihydroxyefavirenz + D-glucuronate + H+  (cytosol)
   Genes: 1116062.3.1839_56.peg

30. 8-hydroxy-Efavirenz Glucuronide beta-glucuronidase (8OH_EFV_GLC_GLCAASE)
   8-hydroxy-Efavirenz Glucuronide + H2O → 8-hydroxy-Efavirenz + D-glucuronate + H+  (cytosol)
   Genes: 1116062.3.1839_56.peg

31. 5-aminosalicylic acid acetylation (AC5ASAc)
   5-Aminosalicylic Acid (Mesalamine) + Acetyl-CoA → N-Acetyl-5-Aminosalicylic Acid + CoA  (cytosol)
   Genes: 1116062.3.1605_48.peg

32. Acetaminophen glucuronide beta-glucuronidase (ACMPGLU_GLCAASE)
   Acetaminophen glucuronide + H2O → acetaminophen/ paracetamol + D-glucuronate  (cytosol)
   Genes: 1116062.3.1839_56.peg

33. Acetaminophen Glucuronide beta-glucuronidase (ACMP_GLC_GLCAASE)
   Acetaminophen Glucuronide + H2O → acetaminophen/ paracetamol + D-glucuronate  (cytosol)
   Genes: 1116062.3.1839_56.peg

34. Acetyl 4-Aminobenzoylglycine Glucuronide beta-glucuronidase (AC_AMN_B_GLY_GLC_GLCAASE)
   Acetyl 4-Aminobenzoylglycine Glucuronide + H2O → Acetyl 4-Aminobenzoylglycine + D-glucuronate  (cytosol)
   Genes: 1116062.3.1839_56.peg

35. Glycerone Phosphate Phosphohydrolase (Fostamatinib), periplasmatic (ALKP_R788epp)
   O2 [periplasm] + R788 (Fostamatinib) [periplasm] → CO2 [periplasm] + H+ [cytosol] + phosphate [cytosol] + R406 [periplasm]

36. 4-Hydroxyalprazolam Glucuronide beta-glucuronidase (ALPZ_4OH_GLC_GLCAASE)
   4-Hydroxyalprazolam Glucuronide + H2O → 4-Hydroxyalprazolam + D-glucuronate  (cytosol)
   Genes: 1116062.3.1839_56.peg

37. Alpha-Hydroxyalprazolam Glucuronide beta-glucuronidase (ALPZ_AOH_GLC_GLCAASE)
   Alpha-Hydroxyalprazolam Glucuronide + H2O → Alpha-Hydroxyalprazolam + D-glucuronate  (cytosol)
   Genes: 1116062.3.1839_56.peg

38. Desmethylalfentanil Glucuronide (AM14 Glucuronide) beta-glucuronidase (AM14_GLC_GLCAASE)
   Desmethylalfentanil Glucuronide (AM14 Glucuronide) + H2O → Desmethylalfentanil (AM14) + D-glucuronate + H+  (cytosol)
   Genes: 1116062.3.1839_56.peg

39. AM1c-glucuronide (cyclosporine) beta-glucuronidase (AM1CGLC_GLCAASE)
   AM1c-glucuronide (cyclosporine) + H2O → AM1c (cyclosporine) + D-glucuronate  (cytosol)
   Genes: 1116062.3.1839_56.peg

40. N-(4-Hydroxyphenyl)Propanamide Glucuronide (AM5 Glucuronide) beta-glucuronidase (AM5_GLC_GLCAASE)
   N-(4-Hydroxyphenyl)Propanamide Glucuronide (AM5 Glucuronide) + H2O → N-(4-Hydroxyphenyl)Propanamide (AM5) + D-glucuronate + H+  (cytosol)
   Genes: 1116062.3.1839_56.peg

41. Desmethylnoralfentanil Glucuronide (AM6 Glucuronide) beta-glucuronidase (AM6_GLC_GLCAASE)
   Desmethylnoralfentanil Glucuronide (AM6 Glucuronide) + H2O → Desmethylnoralfentanil (AM6) + D-glucuronate + H+  (cytosol)
   Genes: 1116062.3.1839_56.peg

42. Carboxylamiodarone Glucuronide (M19) beta-glucuronidase (AMIO_C_GLC_GLCAASE)
   Carboxylamiodarone Glucuronide (M19) + H2O → Carboxylamiodarone (M12) + D-glucuronate + H+  (cytosol)
   Genes: 1116062.3.1839_56.peg

43. Amiodarone Glucuronide (M16) beta-glucuronidase (AMIO_GLC_GLCAASE)
   Amiodarone Glucuronide (M16) + H2O → Amiodarone + D-glucuronate + H+  (cytosol)
   Genes: 1116062.3.1839_56.peg

44. Amantadine M6 Glucuronide beta-glucuronidase (AMNTD_M6_GLC_GLCAASE)
   Amantadine M6 Glucuronide + H2O → Oxidation Product Of M3 M6 + D-glucuronate  (cytosol)
   Genes: 1116062.3.1839_56.peg

45. 4-Aminobenzoylglycine Glucuronide beta-glucuronidase (AMN_B_GLY_GLC_GLCAASE)
   4-Aminobenzoylglycine Glucuronide + H2O → 4-Aminobenzoylglycine + D-glucuronate  (cytosol)
   Genes: 1116062.3.1839_56.peg

46. atorvastatin-acyl-glucuronide / G2 beta-glucuronidase (ATVACYLGLUC_GLCAASE)
   atorvastatin-acyl-glucuronide / G2 → atorvastatin-lactone + D-glucuronate  (cytosol)
   Genes: 1116062.3.1839_56.peg

47. atorvastatin-ether-glucuronide -G1 beta-glucuronidase (ATVETHGLUC_GLCAASE)
   atorvastatin-ether-glucuronide -G1 + 2 H2O → atorvastatin-acid + 2 D-glucuronate  (cytosol)
   Genes: 1116062.3.1839_56.peg

48. atorvastatin-lactone-ether-glucuronide / G3 beta-glucuronidase (ATVLACGLUC_GLCAASE)
   atorvastatin-lactone-ether-glucuronide / G3 + H2O → atorvastatin-lactone + D-glucuronate  (cytosol)
   Genes: 1116062.3.1839_56.peg

49. Bis-(P-Hydroxy-Phenyl)-Pyridyl-2-Methane Glucuronide beta-glucuronidase (BHPM_GLC_GLCAASE)
   Bis-(P-Hydroxy-Phenyl)-Pyridyl-2-Methane Glucuronide + H2O → (Bis-(P-Hydroxyphenyl)-Pyridyl-2-Methane + D-glucuronate + H+  (cytosol)
   Genes: 1116062.3.1839_56.peg

50. BILR M10 beta-glucuronidase (BILR_M10_GLCAASE)
   BILR M10 + H2O → BILR 355 + D-glucuronate + H+  (cytosol)
   Genes: 1116062.3.1839_56.peg

51. BILR M12 beta-glucuronidase (BILR_M12_GLCAASE)
   BILR M12 + H2O → BILR M7 + D-glucuronate + H+  (cytosol)
   Genes: 1116062.3.1839_56.peg

52. BILR M15 beta-glucuronidase (BILR_M15_GLCAASE)
   BILR M15 + H2O → BILR M14 + D-glucuronate + H+  (cytosol)
   Genes: 1116062.3.1839_56.peg

53. BILR M16 beta-glucuronidase (BILR_M16_GLCAASE)
   BILR M16 + H2O → BILR 355 + D-glucuronate + H+  (cytosol)
   Genes: 1116062.3.1839_56.peg

54. Bosentan Glucuronide beta-glucuronidase (BSN_GLC_GLCAASE)
   Bosentan Glucuronide + H2O → Bosentan + D-glucuronate + H+  (cytosol)
   Genes: 1116062.3.1839_56.peg

55. Benzoic Acid Glucuronide beta-glucuronidase (BZ_GLC_GLCAASE)
   Benzoic Acid Glucuronide + H2O → benzoate + D-glucuronate + H+  (cytosol)
   Genes: 1116062.3.1839_56.peg

56. Chloramphenicol Microbiota nitroreduction, periplasmatic (CAP_NRepp)
   Chloramphenicol [periplasm] + H+ [cytosol] + NADPH [cytosol] ⇌ H2O [cytosol] + NADP+ [cytosol] + Nitrosochloramphenicol [periplasm]

57. S-carboxy ibuprofen beta-glucuronidase (CARIBUP_S_GLCAASE)
   S-carboxy ibuprofen glucuronide + H2O → S-carboxy ibuprofen + D-glucuronate + H+  (cytosol)
   Genes: 1116062.3.1839_56.peg

58. Carbamazepine Glucuronide beta-glucuronidase (CBZ_GLC_GLCAASE)
   Carbamazepine Glucuronide + H2O → Carbamazepine + D-glucuronate  (cytosol)
   Genes: 1116062.3.1839_56.peg

59. Cytochrome Cbb3 oxidase (Ubiquinol), periplasmatic (CCOuqpp)
   4 H+ [cytosol] + 0.5 O2 [cytosol] + Ubiquinol-8 [cytosol] → H2O [cytosol] + 4 H+ [periplasm] + Ubiquinone-8 [cytosol]

60. CD6168 Glucuronide beta-glucuronidase (CD6168_GLC_GLCAASE)
   CD6168 Glucuronide + H2O → CD6168 + D-glucuronate + 2 H+  (cytosol)
   Genes: 1116062.3.1839_56.peg

61. Chloramphenicol 3-Glucuronide beta-glucuronidase (CHLPHNCL_GLC_GLCAASE)
   Chloramphenicol 3-Glucuronide + H2O → Chloramphenicol + D-glucuronate  (cytosol)
   Genes: 1116062.3.1839_56.peg

62. Carboxycelecoxib Glucuronide beta-glucuronidase (CLCXB_C_GLC_GLCAASE)
   Carboxycelecoxib Glucuronide + H2O → Carboxycelecoxib + D-glucuronate + H+  (cytosol)
   Genes: 1116062.3.1839_56.peg

63. Celecoxib Glucuronide beta-glucuronidase (CLCXB_GLC_GLCAASE)
   Celecoxib Glucuronide + H2O → Celecoxib + D-glucuronate  (cytosol)
   Genes: 1116062.3.1839_56.peg

64. Clopidogrel Acyl-Beta-D-Glucuronide beta-glucuronidase (CLOBI_GLC_GLCAASE)
   Clopidogrel Acyl-Beta-D-Glucuronide + H2O → Clopidogrel Carboxylic Acid + D-glucuronate  (cytosol)
   Genes: 1116062.3.1839_56.peg

65. cerivastatin-M1-glucuronide beta-glucuronidase (CVM1GLUC_GLCAASE)
   cerivastatin-M1-glucuronide + H2O → cerivastatin-M1 + D-glucuronate  (cytosol)
   Genes: 1116062.3.1839_56.peg

66. cerivastatin-M23-glucuronide beta-glucuronidase (CVM23GLUC_GLCAASE)
   cerivastatin-M23-glucuronide + H2O → cerivastatin-M23 + D-glucuronate  (cytosol)
   Genes: 1116062.3.1839_56.peg

67. Clonazepam Microbiota nitroreduction, periplasmatic (CZP_NRepp)
   Clonazepam [periplasm] + 3 H+ [cytosol] + 3 NADPH [cytosol] ⇌ 7-Aminoclonazepam [periplasm] + 2 H2O [cytosol] + 3 NADP+ [cytosol]

68. Deaminated Amiodarone Glucuronide (M14) beta-glucuronidase (DAA_GLC_GLCAASE)
   Deaminated Amiodarone Glucuronide (M14) + H2O → Deaminated Amiodarone (M5) + D-glucuronate  (cytosol)
   Genes: 1116062.3.1839_56.peg

69. Diclofenac Acyl Glucuronide beta-glucuronidase (DCF_GLC_GLCAASE)
   Diclofenac Acyl Glucuronide + H2O → Diclofenac + D-glucuronate + H+  (cytosol)
   Genes: 1116062.3.1839_56.peg

70. Di-N-Desethylamiodarone Glucuronide Conjugate (DDEA_Glc) beta-glucuronidase (DDEA_GLC_GLCAASE)
   Di-N-Desethylamiodarone Glucuronide Conjugate (DDEA_Glc) + H2O → Di-N-Desethylamiodarone (DDEA) + D-glucuronate  (cytosol)
   Genes: 1116062.3.1839_56.peg

71. Desmethylastemozole Glucuronide beta-glucuronidase (DES_ASTZL_GLC_GLCAASE)
   Desmethylastemozole Glucuronide + H2O → Desmethylastemizole + D-glucuronate  (cytosol)
   Genes: 1116062.3.1839_56.peg

72. Digoxin 16-Glucuronide beta-glucuronidase (DIGOXIN_GLC_GLCAASE)
   Digoxin 16-Glucuronide + H2O → Digoxin + D-glucuronate + H+  (cytosol)
   Genes: 1116062.3.1839_56.peg

73. Deleobuvir Glucuronide beta-glucuronidase (DLB_GLC_GLCAASE)
   Deleobuvir Glucuronide + H2O → Deleobuvir + D-glucuronate + 2 H+  (cytosol)
   Genes: 1116062.3.1839_56.peg

74. Donepezil Metabolite M11 beta-glucuronidase (DNPZ_M11_GLCAASE)
   Donepezil Metabolite M11 + H2O → 6-O-Desmethyldonepezil + D-glucuronate  (cytosol)
   Genes: 1116062.3.1839_56.peg

75. Donepezil Metabolite M12 beta-glucuronidase (DNPZ_M12_GLCAASE)
   Donepezil Metabolite M12 + H2O → 5-O-Desmethyl Donepezil + D-glucuronate  (cytosol)
   Genes: 1116062.3.1839_56.peg

76. Donepezil Metabolite M13 beta-glucuronidase (DNPZ_M13_GLCAASE)
   Donepezil Metabolite M13 + H2O → Donepezil Metabolite M9 + D-glucuronate  (cytosol)
   Genes: 1116062.3.1839_56.peg

77. Donepezil Metabolite M14 beta-glucuronidase (DNPZ_M14_GLCAASE)
   Donepezil Metabolite M14 + H2O → Donepezil Metabolite M9 + D-glucuronate  (cytosol)
   Genes: 1116062.3.1839_56.peg

78. Etravarine Dihydroxylated Glucuronide beta-glucuronidase (DOH_ETR_GLC_GLCAASE)
   Etravarine Dihydroxylated Glucuronide + H2O → Etravarine Dihydroxylated (M4, M5, M6) + D-glucuronate + H+  (cytosol)
   Genes: 1116062.3.1839_56.peg

79. Dihydroxyvoriconazole Glucuronide beta-glucuronidase (DOH_VCZ_GLC_GLCAASE)
   Dihydroxyvoriconazole Glucuronide + H2O → Dihydroxyvoriconazole + D-glucuronate + H+  (cytosol)
   Genes: 1116062.3.1839_56.peg

80. Dextrorphan O-Glucuronide beta-glucuronidase (DXO_GLC_GLCAASE)
   Dextrorphan O-Glucuronide + H2O → Dextrorphan + D-glucuronate + H+  (cytosol)
   Genes: 1116062.3.1839_56.peg

81. Efavirenz Glucuronide beta-glucuronidase (EFV_GLC_GLCAASE)
   Efavirenz Glucuronide + H2O → Efavirenz + D-glucuronate + H+  (cytosol)
   Genes: 1116062.3.1839_56.peg

82. Eltrombopag Glucuronide (M2) beta-glucuronidase (ELTR_GLC_GLCAASE)
   Eltrombopag Glucuronide (M2) + H2O → Eltrombopag + D-glucuronate + H+  (cytosol)
   Genes: 1116062.3.1839_56.peg

83. Eltrombopag M4 (Glucuronide Conjugate) beta-glucuronidase (ELTR_M4_GLCAASE)
   Eltrombopag M4 (Glucuronide Conjugate) + H2O → D-glucuronate + H+ + Sb_Y (Intermediate Of M4)  (cytosol)
   Genes: 1116062.3.1839_56.peg

84. Estradiol-17-glucuronide beta-glucuronidase (ESTRADIOLGLC_GLCAASE)
   17beta-estradiol 3-glucosiduronic acid + H2O → Estradiol c + D-glucuronate + H+  (cytosol)
   Genes: 1116062.3.1839_56.peg

85. Estriol-16-glucuronide beta-glucuronidase (ESTRIOLGLC_GLCAASE)
   16-Glucuronide-estriol + H2O → Estriol c + D-glucuronate + H+  (cytosol)
   Genes: 1116062.3.1839_56.peg

86. Estrone-3-glucuronide beta-glucuronidase (ESTRONEGLC_GLCAASE)
   estrone 3-glucosiduronic acid + H2O → Estrone cytosol + D-glucuronate + H+  (cytosol)
   Genes: 1116062.3.1839_56.peg

87. Ezetimibe Glucuronide beta-glucuronidase (EZTMB_GLC_GLCAASE)
   Ezetimibe Glucuronide + H2O → Ezetimibe + D-glucuronate  (cytosol)
   Genes: 1116062.3.1839_56.peg

88. Cytosine Deaminase (5-Fluorocytosine) (FCSND)
   5-Fluorocytosine + H2O + H+ → 5-Fluorouracil + Ammonium  (cytosol)
   Genes: 1116062.3.378.peg

89. Cytosine Deaminase (5-Fluorocytosine), periplasmatic (FCSNDepp)
   5-Fluorocytosine + H2O + H+ → 5-Fluorouracil + Ammonium  (periplasm)

90. fluvstatin-glucuronide beta-glucuronidase (FVSGLUC_GLCAASE)
   fluvstatin-glucuronide + H2O → fluvastatin + D-glucuronate  (cytosol)
   Genes: 1116062.3.1839_56.peg

91. des-isopropyl-dihydro-fluvastatin-tetranor-glucuronide beta-glucuronidase (FVSTETGLU_GLCAASE)
   des-isopropyl-dihydro-fluvastatin-tetranor-glucuronide + H2O → des-isopropyl-dihydro-fluvastatin-tetranor + D-glucuronate  (cytosol)
   Genes: 1116062.3.1839_56.peg

92. Galantamine Glucuronide beta-glucuronidase (GLTMN_GLC_GLCAASE)
   Galantamine Glucuronide + H2O → D-glucuronate + Galantamine  (cytosol)
   Genes: 1116062.3.1839_56.peg

93. Gemfibrozil 1-O-Beta-Glucuronide beta-glucuronidase (GMFL_GLC_GLCAASE)
   Gemfibrozil 1-O-Beta-Glucuronide + H2O → D-glucuronate + Gemfibrozil + H+  (cytosol)
   Genes: 1116062.3.1839_56.peg

94. M3 Glucuronide beta-glucuronidase (GMFL_MIII_GLC_GLCAASE)
   M3 Glucuronide + H2O → D-glucuronate + Gemfibrozil M3 (Benzoic Acid Metabolite) + H+  (cytosol)
   Genes: 1116062.3.1839_56.peg

95. M2 Glucuronide beta-glucuronidase (GMFL_MII_GLC_GLCAASE)
   M2 Glucuronide + H2O → D-glucuronate + Gemfibrozil M2 (Benzyl Alcohol Metabolite) + H+  (cytosol)
   Genes: 1116062.3.1839_56.peg

96. M1 Glucuronide beta-glucuronidase (GMFL_MI_GLC_GLCAASE)
   M1 Glucuronide + H2O → D-glucuronate + Gemfibrozil M1 (4-Ring Hydroxylated Metabolite) + H+  (cytosol)
   Genes: 1116062.3.1839_56.peg

97. glucuronide-thiomethyl-acetaminophen conjugate beta-glucuronidase (GTACMP_GLCAASE)
   glucuronide-thiomethyl-acetaminophen conjugate + H2O → D-glucuronate + thiomethyl-conjugate-acetaminophen  (cytosol)
   Genes: 1116062.3.1839_56.peg

98. H+/K+ Gastric/Non-Gastric P-ATPase And ABC ATPase, periplasmatic (HKtpp), EC 3.6.3.10, 3.6.3.12
   ATP [cytosol] + H2O [cytosol] + potassium [periplasm] → ADP [cytosol] + H+ [periplasm] + potassium [cytosol] + phosphate [cytosol]

99. Hesperetin 3 7-Diglucuronide beta-glucuronidase (HST_37_DIGLC_GLCAASE)
   H2O + Hesperetin 3,7-Diglucuronide → D-glucuronate + Hesperetin 7-O-Glucuronide (Aglycone Of Hesperidin)  (cytosol)
   Genes: 1116062.3.1839_56.peg

100. Hesperetin 7-O-Glucuronide (Aglycone Of Hesperidin) beta-glucuronidase (HST_7_GLC_GLCAASE)
   H2O + Hesperetin 7-O-Glucuronide (Aglycone Of Hesperidin) → D-glucuronate + Hesperetin  (cytosol)
   Genes: 1116062.3.1839_56.peg

101. Hesperetin 3 7-Diglucuronide beta-glucuronidase (HST_37_DIGLC_GLCAASE2)
   H2O + Hesperetin 3,7-Diglucuronide → D-glucuronate + Hesperetin 3-O-Glucuronide (Aglycone Of Hesperidin)  (cytosol)
   Genes: 1116062.3.1839_56.peg

102. Hesperetin 3-O-Glucuronide (Aglycone Of Hesperidin) beta-glucuronidase (HST_3_GLC_GLCAASE)
   H2O + Hesperetin 3-O-Glucuronide (Aglycone Of Hesperidin) → D-glucuronate + Hesperetin  (cytosol)
   Genes: 1116062.3.1839_56.peg

103. Hesperetin 3-O-Glucuronide 7-Sulfate beta-glucuronidase (HST_3GLC_7S_GLCAASE)
   H2O + Hesperetin 3-O-Glucuronide 7-Sulfate → D-glucuronate + H+ + Hesperetin 7-O-Sulfate  (cytosol)
   Genes: 1116062.3.1839_56.peg

104. Hesperetin 7-O-Glucuronide 3-Sulfate beta-glucuronidase (HST_7GLC_3S_GLCAASE)
   H2O + Hesperetin 7-O-Glucuronide 3-Sulfate → D-glucuronate + H+ + Hesperetin 3-O-Sulfate  (cytosol)
   Genes: 1116062.3.1839_56.peg

105. ibuprofen acyl glucuronide beta-glucuronidase (IBUPGLUC_GLCAASE)
   H2O + ibuprofen acyl glucuronide → D-glucuronate + H+ + ibuprofen-S  (cytosol)
   Genes: 1116062.3.1839_56.peg

106. Indomethacin Glucuronide beta-glucuronidase (IMN_GLC_GLCAASE)
   H2O + Indomethacin Glucuronide → D-glucuronate + H+ + Indomethacin  (cytosol)
   Genes: 1116062.3.1839_56.peg

107. Indanyl Glucuronide M1 beta-glucuronidase (INV_M1_GLCAASE)
   H2O + Indanyl Glucuronide M1 → D-glucuronate + H+ + Indinavir  (cytosol)
   Genes: 1116062.3.1839_56.peg

108. 5-aminosalicylic acid acetylation (ISNZDAc)
   Acetyl-CoA + Isoniazid ⇌ N-Acetylisoniazid + CoA  (cytosol)
   Genes: 1116062.3.1605_48.peg

109. Isosorbide 5-Mononitrate 2-Beta-D-Glucuronide beta-glucuronidase (ISOSORBIDE_5MN_GLC_GLCAASE)
   H2O + Isosorbide 5-Mononitrate 2-Beta-D-Glucuronide → D-glucuronate + Isosorbide 5-Mononitrate  (cytosol)
   Genes: 1116062.3.1839_56.peg

110. Ketoprofen Glucuronide beta-glucuronidase (KPROFEN_GLC_GLCAASE)
   H2O + Ketoprofen Glucuronide → D-glucuronate + H+ + Ketoprofen (2-(3-Benzoylphenyl)Propionic Acid)  (cytosol)
   Genes: 1116062.3.1839_56.peg

111. Losartan-N1-glucuronide beta-glucuronidase (LSTN1GLUC_GLCAASE)
   H2O + Losartan-N1-glucuronide → D-glucuronate + H+ + Losartan  (cytosol)
   Genes: 1116062.3.1839_56.peg

112. Losartan-M4 (glucuronide derivative) beta-glucuronidase (LSTNM4_GLCAASE)
   H2O + Losartan-M4 (glucuronide derivative) → D-glucuronate + H+ + Losartan-E3174/ losartan-M6  (cytosol)
   Genes: 1116062.3.1839_56.peg

113. Losartan-N2-glucuronide / Losartan-M7 beta-glucuronidase (LSTNM7_GLCAASE)
   H2O + Losartan-N2-glucuronide / Losartan-M7 → D-glucuronate + H+ + Losartan  (cytosol)
   Genes: 1116062.3.1839_56.peg

114. Midazolam-glucuronide beta-glucuronidase (MDZGLC_GLCAASE)
   H2O + Midazolam-Glucuronide → D-glucuronate + H+ + Midazolam  (cytosol)
   Genes: 1116062.3.1839_56.peg

115. Midazolam Glucuronide beta-glucuronidase (MDZ_GLC_GLCAASE)
   H2O + Midazolam Glucuronide → D-glucuronate + Midazolam  (cytosol)
   Genes: 1116062.3.1839_56.peg

116. Misonidazole Glucuronide beta-glucuronidase (MISO_GLC_GLCAASE)
   H2O + Misonidazole Glucuronide → D-glucuronate + Misonidazole  (cytosol)
   Genes: 1116062.3.1839_56.peg

117. Morphine 3-Glucuronide beta-glucuronidase (MRPHN_3GLC_GLCAASE)
   H2O + Morphine 3-Glucuronide → D-glucuronate + H+ + Morphine  (cytosol)
   Genes: 1116062.3.1839_56.peg

118. Morphine 6-Glucuronide beta-glucuronidase (MRPHN_6GLC_GLCAASE)
   H2O + Morphine 6-Glucuronide → D-glucuronate + H+ + Morphine  (cytosol)
   Genes: 1116062.3.1839_56.peg

119. Metronidazole Beta-D-Glucuronide beta-glucuronidase (MTZ_GLC_GLCAASE)
   H2O + Metronidazole Beta-D-Glucuronide → D-glucuronate + Metronidazole  (cytosol)
   Genes: 1116062.3.1839_56.peg

120. Nisoldipine (M5) Glucuronide beta-glucuronidase (NSLDP_M5_GLC_GLCAASE)
   H2O + Nisoldipine (M5) Glucuronide → D-glucuronate + H+ + Nisoldipine (M5)  (cytosol)
   Genes: 1116062.3.1839_56.peg

121. Norverapamil Glucuronide beta-glucuronidase (NVERP_GLC_GLCAASE)
   H2O + H+ + Norverapamil Glucuronide → D-glucuronate + Norverapamil  (cytosol)
   Genes: 1116062.3.1839_56.peg

122. beta-glucuronidase reaction product export Norverapamil, periplasmatic (NVERPtepp)
   Norverapamil [cytosol] → Norverapamil [periplasm]

123. Nitrazepam Microbiota nitroreduction, periplasmatic (NZP_NRepp)
   3 H+ [periplasm] + 3 NADPH [cytosol] + Nitrazepam, Benzalin, Neozepam [periplasm] ⇌ 7-Amino Nitrozepam [periplasm] + 2 H2O [periplasm] + 3 NADP+ [cytosol]

124. N-Hydroxylated Phenacetin Glucuronide beta-glucuronidase (N_OH_PHTN_GLC_GLCAASE)
   N-Hydroxylated Phenacetin Glucuronide + H2O → N-Hydroxylated Phenacetin + D-glucuronate  (cytosol)
   Genes: 1116062.3.1839_56.peg

125. O-Desmethylepigalantamine Glucuronide beta-glucuronidase (ODSM_EGLTMN_GLC_GLCAASE)
   H2O + O-Desmethylepigalantamine Glucuronide → D-glucuronate + O-Desmethylepigalantamine  (cytosol)
   Genes: 1116062.3.1839_56.peg

126. O-Desmethylgalantamine Glucuronide beta-glucuronidase (ODSM_GLTMN_GLC_GLCAASE)
   H2O + O-Desmethylgalantamine Glucuronide → D-glucuronate + O-Desmethylgalantamine  (cytosol)
   Genes: 1116062.3.1839_56.peg

127. Etravarine Monohydroxylated Glucuronide (M7) beta-glucuronidase (OH_ETR_GLC_GLCAASE)
   H2O + Etravarine Monohydroxylated Glucuronide (M7) → D-glucuronate + H+ + Etravarine Monohydroxylated (M1, M2, M3)  (cytosol)
   Genes: 1116062.3.1839_56.peg

128. Phenobarbital O-Glucuronide beta-glucuronidase (OH_PBL_GLC_GLCAASE)
   H2O + Phenobarbital O-Glucuronide → D-glucuronate + P-Hydroxyphenobarbital  (cytosol)
   Genes: 1116062.3.1839_56.peg

129. 3-(3-Hydroxyphenyl)Propionate Glucuronide beta-glucuronidase (PHPPA_GLC_GLCAASE)
   H2O + 3-(3-Hydroxyphenyl)Propionate Glucuronide → D-glucuronate + p-hydroxyphenylpropionic acid  (cytosol)
   Genes: 1116062.3.1839_56.peg

130. Phenacetin Glucuronide beta-glucuronidase (PHTN_GLC_GLCAASE)
   H2O + Phenacetin Glucuronide → N-Hydroxylated Phenacetin + D-glucuronate  (cytosol)
   Genes: 1116062.3.1839_56.peg

131. Probenecid Acyl Beta-D-Glucuronide beta-glucuronidase (PROB_GLC_GLCAASE)
   H2O + Probenecid Acyl Beta-D-Glucuronide → D-glucuronate + H+ + Probenecid  (cytosol)
   Genes: 1116062.3.1839_56.peg

132. Prontosil Glucuronide beta-glucuronidase (PRONT_GLC_GLCAASE)
   H2O + Prontosil Glucuronide → D-glucuronate + Prontosil  (cytosol)
   Genes: 1116062.3.1839_56.peg

133. Propranolol Glucuronide beta-glucuronidase (PROPL_GLC_GLCAASE)
   H2O + Propranolol Glucuronide → D-glucuronate + Propranolol  (cytosol)
   Genes: 1116062.3.1839_56.peg

134. Paroxetine Mii Glucuronide beta-glucuronidase (PRX_MII_GLC_GLCAASE)
   H2O + Paroxetine Mii Glucuronide → D-glucuronate + H+ + Paroxetine Mii  (cytosol)
   Genes: 1116062.3.1839_56.peg

135. Paroxetine Mi Glucuronide beta-glucuronidase (PRX_MI_GLC_GLCAASE)
   H2O + Paroxetine Mi Glucuronide → D-glucuronate + H+ + Paroxetine Mi  (cytosol)
   Genes: 1116062.3.1839_56.peg

136. pitavastatin-glucuronide beta-glucuronidase (PTVSTGLUC_GLCAASE)
   2 H2O + pitavastatin-glucuronide → 2 D-glucuronate + 2 H+ + pitavastatin  (cytosol)
   Genes: 1116062.3.1839_56.peg

137. pravastatin glucuronide beta-glucuronidase (PVSGLUC_GLCAASE)
   H2O + pravastatin glucuronide → D-glucuronate + pravastatin  (cytosol)
   Genes: 1116062.3.1839_56.peg

138. Lactam N-Glucuronide Of R406 beta-glucuronidase (R406_GLC_GLCAASE)
   H2O + Lactam N-Glucuronide Of R406 → D-glucuronate + H+ + R406  (cytosol)
   Genes: 1116062.3.1839_56.peg

139. Glucuronide R529 beta-glucuronidase (R529_GLC_GLCAASE)
   H2O + Glucuronide R529 → D-glucuronate + H+ + R529  (cytosol)
   Genes: 1116062.3.1839_56.peg

140. Regorafenib-glucuronide beta-glucuronidase (REGFNB_GLC_GLCAASE)
   H2O + regorafenib-N-ß-glucuronide → D-glucuronate + H+ + Regorafenib  (cytosol)
   Genes: 1116062.3.1839_56.peg

141. Repaglinide Acyl-Beta-D-Glucuronide beta-glucuronidase (REP_GLC_GLCAASE)
   H2O + Repaglinide Acyl-Beta-D-Glucuronide → D-glucuronate + H+ + Repaglinide  (cytosol)
   Genes: 1116062.3.1839_56.peg

142. SKF 104557 Carbamyl Glucuronide beta-glucuronidase (RPN_104557_CB_GLC_GLCAASE)
   H2O + SKF 104557 Carbamyl Glucuronide → CO2 + D-glucuronate + H+ + SKF 104557 (N-Despropyl Ropinirole)  (cytosol)
   Genes: 1116062.3.1839_56.peg

143. SKF 96990 Glucuronide beta-glucuronidase (RPN_96990_GLC_GLCAASE)
   H2O + SKF 96990 Glucuronide → D-glucuronate + SKF 96990  (cytosol)
   Genes: 1116062.3.1839_56.peg

144. SKF 89124 Glucuronide beta-glucuronidase (RPN_OH_GLC_GLCAASE)
   H2O + SKF 89124 Glucuronide → D-glucuronate + Hydroxy Ropinirole  (cytosol)
   Genes: 1116062.3.1839_56.peg

145. rosuvastatin-glucuronide beta-glucuronidase (RSVGLUC_GLCAASE)
   2 H2O + rosuvastatin-glucuronide → 2 D-glucuronate + 2 H+ + rosuvastatin  (cytosol)
   Genes: 1116062.3.1839_56.peg

146. R-6-Hydroxywarfarin Glucuronate beta-glucuronidase (R_6OH_WARF_GLC_GLCAASE)
   R-6-Hydroxywarfarin Glucuronate + H2O → R-6-Hydroxywarfarin + D-glucuronate + 2 H+  (cytosol)
   Genes: 1116062.3.1839_56.peg

147. R-7-Hydroxy Warfarin Glucuronate beta-glucuronidase (R_7OH_WARF_GLC_GLCAASE)
   R-7-Hydroxy Warfarin Glucuronate + H2O → R-7-Hydroxywarfarin + D-glucuronate + 2 H+  (cytosol)
   Genes: 1116062.3.1839_56.peg

148. R-8-Hydroxywarfarin Glucuronate beta-glucuronidase (R_8OH_WARF_GLC_GLCAASE)
   R-8-Hydroxywarfarin Glucuronate + H2O → R-8-Hydroxywarfarin + D-glucuronate + 2 H+  (cytosol)
   Genes: 1116062.3.1839_56.peg

149. SCH 488128 beta-glucuronidase (SCH_488128_GLCAASE)
   H2O + SCH 488128 → Ezetimibe + D-glucuronate  (cytosol)
   Genes: 1116062.3.1839_56.peg

150. SCH 57871 Glucuronide beta-glucuronidase (SCH_57871_GLC_GLCAASE)
   H2O + SCH 57871 Glucuronide → D-glucuronate + SCH 57871  (cytosol)
   Genes: 1116062.3.1839_56.peg

151. Selenate reductase (2-demethylmenaquinone), periplasmatic (SELRdmqpp)
   2-Demethylmenaquinol 8 [cytosol] + selenate [periplasm] → 2-Demethylmenaquinone 8 [cytosol] + H2O [periplasm] + selenite [periplasm]

152. Selenate reductase (Menaquinol), periplasmatic (SELRmqpp)
   Menaquinol 8 [cytosol] + selenate [periplasm] → H2O [periplasm] + Menaquinone 8 [cytosol] + selenite [periplasm]

153. Nw 1689 Acyl Glucuronide beta-glucuronidase (SFND_1689_GLC_GLCAASE)
   H2O + Nw 1689 Acyl Glucuronide → D-glucuronate + H+ + Nw 1689 (N-Dealkylated Safinamide)  (cytosol)
   Genes: 1116062.3.1839_56.peg

154. Sulfathiazole Glucuronide beta-glucuronidase (SFTZ_GLC_GLCAASE)
   H2O + Sulfathiazole Glucuronide → D-glucuronate + Sulfathiazole  (cytosol)
   Genes: 1116062.3.1839_56.peg

155. simvastatin-acyl-glucuronide beta-glucuronidase (SIMVGLUC_GLCAASE)
   H2O + simvastatin-acyl-glucuronide → D-glucuronate + H+ + simvastatin dihydroxy acid form  (cytosol)
   Genes: 1116062.3.1839_56.peg

156. 2-Sulfamoylacetylphenol Glucuronide beta-glucuronidase (SMAP_GLC_GLCAASE)
   H2O + 2-Sulfamoylacetylphenol Glucuronide → D-glucuronate + H+ + 2-Sulfamoylacetylphenol  (cytosol)
   Genes: 1116062.3.1839_56.peg

157. SN38 glucuronide beta-glucuronidase (SN38G_GLCAASE)
   H2O + SN38 glucuronide → D-glucuronate + H+ + SN-38  (cytosol)
   Genes: 1116062.3.1839_56.peg

158. Sulfinpyrazone Glucuronide beta-glucuronidase (SPZ_GLC_GLCAASE)
   H2O + Sulfinpyrazone Glucuronide → D-glucuronate + Sulfinpyrazone  (cytosol)
   Genes: 1116062.3.1839_56.peg

159. Sulfinpyrazone Sulfone Glucuronide beta-glucuronidase (SPZ_SFN_GLC_GLCAASE)
   H2O + Sulfinpyrazone Sulfone Glucuronide → D-glucuronate + Sulfinpyrazone Sulfone  (cytosol)
   Genes: 1116062.3.1839_56.peg

160. Sitagliptin M3 (Ether Glucuronide Conjugate Of A Hydroxylated Derivative) beta-glucuronidase (STG_M3_GLCAASE)
   H2O + Sitagliptin M3 (Ether Glucuronide Conjugate Of A Hydroxylated Derivative) → D-glucuronate + Sitagliptin  (cytosol)
   Genes: 1116062.3.1839_56.peg

161. Sitagliptin M4 (N-Carbomyl Glucuronide Conjugate) beta-glucuronidase (STG_M4_GLCAASE)
   H2O + H+ + Sitagliptin M4 (N-Carbomyl Glucuronide Conjugate) → CO2 + D-glucuronate + Sitagliptin  (cytosol)
   Genes: 1116062.3.1839_56.peg

162. S-4-Hydroxywarfarin Glucuronate beta-glucuronidase (S_4OH_WARF_GLC_GLCAASE)
   S-4-Hydroxywarfarin Glucuronate + H2O → S-4-Hydroxywarfarin + D-glucuronate + 2 H+  (cytosol)
   Genes: 1116062.3.1839_56.peg

163. S-6-Hydroxywarfarin Glucuronate beta-glucuronidase (S_6OH_WARF_GLC_GLCAASE)
   S-6-Hydroxywarfarin Glucuronate + H2O → S-6-Hydroxywarfarin + D-glucuronate + 2 H+  (cytosol)
   Genes: 1116062.3.1839_56.peg

164. N-(2-Methyl-3-Chlorophenyl)-Anthranilic Acid beta-glucuronidase (TAT_GLCAASE)
   H2O + N-(2-Methyl-3-Chlorophenyl)-Anthranilic Acid → D-glucuronate + H+ + Tolfenamic Acid  (cytosol)
   Genes: 1116062.3.1839_56.peg

165. Troglitazone Glucuronide beta-glucuronidase (TGZ_GLC_GLCAASE)
   H2O + Troglitazone Glucuronide → D-glucuronate + Troglitazone  (cytosol)
   Genes: 1116062.3.1839_56.peg

166. NAD(P) transhydrogenase, periplasmatic (THD2pp), EC 1.6.1.1
   2 H+ [periplasm] + NADH [cytosol] + NADP+ [cytosol] → 2 H+ [cytosol] + NAD+ [cytosol] + NADPH [cytosol]

167. N-(2-Hydroxymethyl-3-Chlorophenyl)-Anthranilic Acid beta-glucuronidase (TLF_A_M1_GLCAASE)
   H2O + N-(2-Hydroxymethyl-3-Chlorophenyl)-Anthranilic Acid → D-glucuronate + H+ + Tolfenamic Acid 2  (cytosol)
   Genes: 1116062.3.1839_56.peg

168. N-(2-Hydroxymethyl-3-Chloro-4-Hydroxyphenyl)-Anthranilic Acid beta-glucuronidase (TLF_A_M2_GLCAASE)
   H2O + N-(2-Hydroxymethyl-3-Chloro-4-Hydroxyphenyl)-Anthranilic Acid → D-glucuronate + H+ + Tolfenamic Acid 2A  (cytosol)
   Genes: 1116062.3.1839_56.peg

169. N-(2-Formyl-3-Chlorophenyl) Anthranilic Acid beta-glucuronidase (TLF_A_M3_GLCAASE)
   H2O + N-(2-Formyl-3-Chlorophenyl) Anthranilic Acid → D-glucuronate + H+ + Tolfenamic Acid 3  (cytosol)
   Genes: 1116062.3.1839_56.peg

170. Tolfenamic Acid M4A beta-glucuronidase (TLF_A_M4A_GLCAASE)
   H2O + Tolfenamic Acid M4A → D-glucuronate + H+ + Tolfenamic Acid 1A  (cytosol)
   Genes: 1116062.3.1839_56.peg

171. N-(2-Methyl-3- Chloro-4-Hydroxyphenyl)-Anthranilic Acid beta-glucuronidase (TLF_A_M4_GLCAASE)
   H2O + N-(2-Methyl-3- Chloro-4-Hydroxyphenyl)-Anthranilic Acid → D-glucuronate + H+ + Tolfenamic Acid 1A  (cytosol)
   Genes: 1116062.3.1839_56.peg

172. Tolfenamic Acid M5A beta-glucuronidase (TLF_A_M5A_GLCAASE)
   H2O + Tolfenamic Acid M5A → D-glucuronate + Tolfenamic Acid 1B  (cytosol)
   Genes: 1116062.3.1839_56.peg

173. Tolfenamic Acid M5B beta-glucuronidase (TLF_A_M5B_GLCAASE)
   H2O + Tolfenamic Acid M5B → D-glucuronate + N-(2-Methyl-3-Chloro-5-Hydroxyphenyl)-Anthranilic Acid  (cytosol)
   Genes: 1116062.3.1839_56.peg

174. N-(2-Methyl-3-Chloro-5-Hydroxyphenyl)-Anthranilic Acid beta-glucuronidase (TLF_A_M5_GLCAASE)
   H2O + N-(2-Methyl-3-Chloro-5-Hydroxyphenyl)-Anthranilic Acid → D-glucuronate + H+ + Tolfenamic Acid 1B  (cytosol)
   Genes: 1116062.3.1839_56.peg

175. N-(2-Carboxy-3-Chlorophenyl)-Anthranilic Acid beta-glucuronidase (TLF_A_M6_GLCAASE)
   H2O + N-(2-Carboxy-3-Chlorophenyl)-Anthranilic Acid → D-glucuronate + H+ + Tolfenamic Acid 4  (cytosol)
   Genes: 1116062.3.1839_56.peg

176. N-(2-Methyl-3-Chloro-4-Metoxyphenyl)-Anthranilic Acid beta-glucuronidase (TLF_A_M9_GLCAASE)
   H2O + N-(2-Methyl-3-Chloro-4-Metoxyphenyl)-Anthranilic Acid → D-glucuronate + H+ + Tolfenamic Acid 1X  (cytosol)
   Genes: 1116062.3.1839_56.peg

177. Telmisartan Glucuronide beta-glucuronidase (TLMS_GLC_GLCAASE)
   H2O + Telmisartan Glucuronide → D-glucuronate + H+ + Telmisartan  (cytosol)
   Genes: 1116062.3.1839_56.peg

178. Tolcapone N-Acetyl Amino Glucuronide beta-glucuronidase (TOLCP_AC_GLC_GLCAASE)
   H2O + Tolcapone N-Acetyl Amino Glucuronide → D-glucuronate + Tolcapone N-Acetyl Amino Metabolite  (cytosol)
   Genes: 1116062.3.1839_56.peg

179. Tolcapone Amine Glucuronide beta-glucuronidase (TOLCP_AM_GLC_GLCAASE)
   H2O + Tolcapone Amine Glucuronide → D-glucuronate + Tolcapone Amine Derivative  (cytosol)
   Genes: 1116062.3.1839_56.peg

180. Tolcapone 3-Beta-D-Glucuronide beta-glucuronidase (TOLCP_GLC_GLCAASE)
   H2O + Tolcapone 3-Beta-D-Glucuronide → D-glucuronate + Tolcapone  (cytosol)
   Genes: 1116062.3.1839_56.peg

181. Tempol 1-O-Glucuronide And 4-O-Glucoside beta-glucuronidase (TPNO_1GLC_4G_GLCAASE)
   H2O + Tempol 1-O-Glucuronide And 4-O-Glucoside → D-glucuronate + H+ + Tempol 4-O-Glucoside  (cytosol)
   Genes: 1116062.3.1839_56.peg

182. Tempol 4-O-Glucuronide beta-glucuronidase (TPNO_4GLC_GLCAASE)
   H2O + Tempol 4-O-Glucuronide → D-glucuronate + H+ + Tempol Hydroxylamine  (cytosol)
   Genes: 1116062.3.1839_56.peg

183. thiomethyl-sulphoxide-acetaminophen-glucuronide beta-glucuronidase (TSACMGLUC_GLCAASE)
   H2O + thiomethyl-sulphoxide-acetaminophen-glucuronide → D-glucuronate + thiomethyl-sulphoxide-conjugate-acetaminophen  (cytosol)
   Genes: 1116062.3.1839_56.peg

184. Eltrombopag M3 (Glucuronide Conjugate) beta-glucuronidase (ELTR_M3_GLCAASE)
   2 S-Adenosyl-L-homocysteine + Eltrombopag M3 (Glucuronide Conjugate) + 4 H+ + 2 NADH → 2 S-Adenosyl-L-methionine + D-glucuronate + 2 NAD+ + Sb-611855 (Intermediate Of M3)  (cytosol)
   Genes: 1116062.3.1839_56.peg

185. glucuronide-conjugate of 3-methoxy-acetaminophen beta-glucuronidase (GLC3MEACP_GLCAASE)
   S-Adenosyl-L-methionine + glucuronide-conjugate of 3-methoxy-acetaminophen + H2O → 3-methoxy-acetaminophen + S-Adenosyl-L-homocysteine + D-glucuronate + H+  (cytosol)
   Genes: 1116062.3.1839_56.peg